One subsystem of SRR9206395.asm1 (Gibbons-Lab/2021_microbiome_course_data), a genome-scale metabolic model of an organism or community that the file does not name: 138 reactions and 89 genes.
The model file names no subsystems; reactions are grouped by the subsystem or pathway that their identifiers have in BiGG, VMH, KEGG or MetaCyc, so a group may be only a fragment of its pathway.

1. 2 Phosphoglycolate transport inout via proton symport
   2-Phosphoglycolate [extracellular space] + H+ [extracellular space] ⇌ 2-Phosphoglycolate [cytosol] + H+ [cytosol]

2. 3  AMP transport inout via proton symport
   3 AMP [extracellular space] + H+ [extracellular space] → 3 AMP [cytosol] + H+ [cytosol]

3. 3  CMP transport in via proton symport
   3 CMP [extracellular space] + H+ [extracellular space] → 3 CMP [cytosol] + H+ [cytosol]

4. 3 methylbutanoic acid transport H symport
   3 methylbutanoic acid [cytosol] + H+ [cytosol] ⇌ 3 methylbutanoic acid [extracellular space] + H+ [extracellular space]

5. 3  UMP transport in via proton symport
   3 UMP [extracellular space] + H+ [extracellular space] → 3 UMP [cytosol] + H+ [cytosol]

6. MNXR68734
   4-Hydroxy-benzyl alcohol [extracellular space] ⇌ 4-Hydroxy-benzyl alcohol [cytosol]

7. Trans-4-Hydroxy-L-proline transport (transport mechanism unknown - evidence from biolog data)
   Trans 4 Hydroxy L proline [extracellular space] ⇌ Trans 4 Hydroxy L proline [cytosol]

8. 5 Methylthio D ribose transport inout via proton symport
   5-Methylthio-D-ribose [extracellular space] + H+ [extracellular space] → 5-Methylthio-D-ribose [cytosol] + H+ [cytosol]

9. Acetoacetate transport (transport mechanism unknown - evidence from biolog data)
   Acetoacetate [extracellular space] ⇌ Acetoacetate [cytosol]

10. L-alanine transport via ABC system
   L-Alanine [extracellular space] + ATP [cytosol] + H2O [cytosol] → ADP [cytosol] + L-Alanine [cytosol] + H+ [cytosol] + Phosphate [cytosol]
   Genes: k141_25_252 or k141_36_66 or k141_57_62 or k141_57_64

11. L-arabinose transport via proton symport
   L-Arabinose [extracellular space] + H+ [extracellular space] → L-Arabinose [cytosol] + H+ [cytosol]
   Genes: k141_30_37 or k141_32_43

12. L asparagine reversible transport via proton symport
   L-Asparagine [extracellular space] + H+ [extracellular space] → L-Asparagine [cytosol] + H+ [cytosol]
   Genes: k141_45_123

13. L-aspartate transport via ABC system, EC 3.6.3.21
   L-Aspartate [extracellular space] + ATP [cytosol] + H2O [cytosol] → ADP [cytosol] + L-Aspartate [cytosol] + H+ [cytosol] + Phosphate [cytosol]
   Genes: k141_25_252 or k141_36_66 or k141_57_64

14. L aspartate reversible transport via proton symport
   L-Aspartate [extracellular space] + H+ [extracellular space] → L-Aspartate [cytosol] + H+ [cytosol]
   Genes: k141_45_123

15. Biotin ABC transporter
   ATP [cytosol] + Biotin [extracellular space] + H2O [cytosol] → ADP [cytosol] + Biotin [cytosol] + H+ [cytosol] + Phosphate [cytosol]
   Genes: k141_62_36

16. Calcium efflux  via ABC system, EC 3.6.3.8
   ATP [cytosol] + Calcium [cytosol] + H2O [cytosol] → ADP [cytosol] + Calcium [extracellular space] + H+ [cytosol] + Phosphate [cytosol]
   Genes: k141_4_15

17. Cytochrome c peroxidase
   2 Ferrocytochrome c C42H53FeN8O6S2 [cytosol] + Hydrogen peroxide [periplasm] → 2 Ferricytochrome c C42H52FeN8O6S2 [cytosol] + 2 H2O [periplasm]
   Genes: k141_39_419

18. Cadmium transport out via ABC system, EC 3.6.3.3, 3.6.3.46
   ATP [cytosol] + Cadmium [cytosol] + H2O [cytosol] → ADP [cytosol] + Cadmium [extracellular space] + H+ [cytosol] + Phosphate [cytosol]
   Genes: k141_28_193 or k141_39_218

19. Choline transport via ABC system
   ATP [cytosol] + Choline [extracellular space] + H2O [cytosol] → ADP [cytosol] + Choline [cytosol] + H+ [cytosol] + Phosphate [cytosol]
   Genes: k141_34_378 or (k141_34_109 and k141_34_378)

20. Choline sulfate transport in via ABC system
   ATP [cytosol] + Choline sulfate [extracellular space] + H2O [cytosol] → ADP [cytosol] + Choline sulfate [cytosol] + H+ [cytosol] + Phosphate [cytosol]
   Genes: k141_34_378

21. L-carnitine transport via ABC system
   ATP [cytosol] + L-Carnitine [extracellular space] + H2O [cytosol] → ADP [cytosol] + L-Carnitine [cytosol] + H+ [cytosol] + Phosphate [cytosol]
   Genes: k141_34_378

22. Cytosine transport in via proton symport
   Cytosine [extracellular space] + H+ [extracellular space] → Cytosine [cytosol] + H+ [cytosol]

23. L-cysteine transport via ABC system, EC 3.6.3.21
   ATP [cytosol] + L-Cysteine [extracellular space] + H2O [cytosol] → ADP [cytosol] + L-Cysteine [cytosol] + H+ [cytosol] + Phosphate [cytosol]
   Genes: k141_25_252 or k141_36_66 or k141_57_64

24. Major Facilitator(MFS) TCDB:2.A.1.14.6
   Chloride [extracellular space] ⇌ Chloride [cytosol]
   Genes: k141_40_6

25. D-alanine transport via proton symport
   D-Alanine [extracellular space] + H+ [extracellular space] → D-Alanine [cytosol] + H+ [cytosol]
   Genes: k141_40_285

26. Dodecanoate transport via proton symport
   Dodecanoate (n-C12:0) [periplasm] + H+ [periplasm] → Dodecanoate (n-C12:0) [cytosol] + H+ [cytosol]

27. 5-Deoxy-D-ribose transport by diffusion
   5'-deoxyribose [cytosol] → 5'-deoxyribose [extracellular space]

28. D-serine transport via proton symport
   H+ [extracellular space] + D-Serine [extracellular space] → H+ [cytosol] + D-Serine [cytosol]
   Genes: k141_40_285

29. 1-deoxy-d-xyluose transport
   1-deoxy-D-xylulose [extracellular space] ⇌ 1-deoxy-D-xylulose [periplasm]

30. Iron (II) transport via ABC system
   ATP [cytosol] + Fe2+ [extracellular space] + H2O [cytosol] → ADP [cytosol] + Fe2+ [cytosol] + H+ [cytosol] + Phosphate [cytosol]
   Genes: k141_28_117 or k141_39_349 or (k141_28_263 and k141_39_349)

31. Iron (III) transport via ABC system, EC 3.6.3.30
   ATP [cytosol] + Iron (Fe3+) [extracellular space] + H2O [cytosol] → ADP [cytosol] + Iron (Fe3+) [cytosol] + H+ [cytosol] + Phosphate [cytosol]
   Genes: k141_19_139 or k141_24_149 or k141_28_263 or k141_33_61 or k141_34_271 or k141_39_349 or k141_49_34 or (k141_19_139 and k141_28_263) or (k141_28_263 and k141_39_349) or (k141_28_263 and k141_49_34)

32. Iron  III  dicitrate transport via ABC system
   ATP [cytosol] + 2 Citrate [extracellular space] + Iron (Fe3+) [extracellular space] + H2O [cytosol] → ADP [cytosol] + 2 Citrate [cytosol] + Iron (Fe3+) [cytosol] + H+ [cytosol] + Phosphate [cytosol]
   Genes: k141_28_263 or k141_39_348 or k141_39_6 or k141_46_22 or (k141_39_348 and k141_46_22) or (k141_39_348 and k141_49_34)

33. D-fructose transport in via proton symport (periplasm)
   D-Fructose [periplasm] + H+ [periplasm] → D-Fructose [cytosol] + H+ [cytosol]
   Genes: k141_39_414

34. Galactomannan transport via ABC system
   ATP [cytosol] + Galactomannan(n=4 repeat units mannose, alpha-1,4 man) [extracellular space] + H2O [cytosol] → ADP [cytosol] + Galactomannan(n=4 repeat units mannose, alpha-1,4 man) [cytosol] + H+ [cytosol] + Phosphate [cytosol]
   Genes: k141_57_64

35. Galactomannan transport via ABC system
   ATP [cytosol] + Galactomannan(n=6 repeat units mannose, alpha-1,4 man) [extracellular space] + H2O [cytosol] → ADP [cytosol] + Galactomannan(n=6 repeat units mannose, alpha-1,4 man) [cytosol] + H+ [cytosol] + Phosphate [cytosol]
   Genes: k141_57_64

36. D-Galacturonate transport (transport mechanism unknown - evidence from biolog data)
   D-Galacturonate [extracellular space] ⇌ D-Galacturonate [cytosol]

37. D-galacturonate transport via proton symport, reversible
   D-Galacturonate [extracellular space] + H+ [extracellular space] → D-Galacturonate [cytosol] + H+ [cytosol]
   Genes: k141_32_10

38. D galactose transport in via proton symport
   D-Galactose [extracellular space] + H+ [extracellular space] → D-Galactose [cytosol] + H+ [cytosol]
   Genes: k141_30_37 or k141_35_57 or k141_58_8

39. Glucomannan transport via ABC system
   ATP [cytosol] + Glucomannan (n=4 repeat units, glc beta-1,4 man) [extracellular space] + H2O [cytosol] → ADP [cytosol] + Glucomannan (n=4 repeat units, glc beta-1,4 man) [cytosol] + H+ [cytosol] + Phosphate [cytosol]
   Genes: k141_57_64

40. Glucomannan transport via ABC system
   ATP [cytosol] + Glucomannan (n=6 repeat units, glc beta-1,4 man) [extracellular space] + H2O [cytosol] → ADP [cytosol] + Glucomannan (n=6 repeat units, glc beta-1,4 man) [cytosol] + H+ [cytosol] + Phosphate [cytosol]
   Genes: k141_57_64

41. D-glucuronate transport via proton symport, reversible
   D-Glucuronate [extracellular space] + H+ [extracellular space] → D-Glucuronate [cytosol] + H+ [cytosol]
   Genes: k141_32_10

42. L-glutamine transport via ABC system, EC 3.6.3.21
   ATP [cytosol] + L-Glutamine [extracellular space] + H2O [cytosol] → ADP [cytosol] + L-Glutamine [cytosol] + H+ [cytosol] + Phosphate [cytosol]
   Genes: k141_25_252 or k141_34_109 or k141_36_66 or k141_53_63 or k141_57_64

43. Glucan transport via ATP transporter
   ATP [cytosol] + Beta-1,3/1,4-glucan (Barley, n=6, Glc beta1->3,4 Glc) [extracellular space] + H2O [cytosol] → ADP [cytosol] + Beta-1,3/1,4-glucan (Barley, n=6, Glc beta1->3,4 Glc) [cytosol] + H+ [cytosol] + Phosphate [cytosol]

44. Glucan transport via ATP transporter
   ATP [cytosol] + Beta-1,3/1,4-glucan (Barley, n=4, Glc beta1->3,4 Glc) [extracellular space] + H2O [cytosol] → ADP [cytosol] + Beta-1,3/1,4-glucan (Barley, n=4, Glc beta1->3,4 Glc) [cytosol] + H+ [cytosol] + Phosphate [cytosol]

45. L-glutamate transport via ABC system, EC 3.6.3.21
   ATP [cytosol] + L-Glutamate [extracellular space] + H2O [cytosol] → ADP [cytosol] + L-Glutamate [cytosol] + H+ [cytosol] + Phosphate [cytosol]
   Genes: k141_25_252 or k141_25_347 or k141_36_66 or k141_57_64

46. Glycine betaine transport via ABC system
   ATP [cytosol] + Glycine betaine [extracellular space] + H2O [cytosol] → ADP [cytosol] + Glycine betaine [cytosol] + H+ [cytosol] + Phosphate [cytosol]
   Genes: k141_34_378 or (k141_34_109 and k141_34_378) or (k141_34_377 and k141_34_378) or (k141_34_376 and k141_34_377 and k141_34_378)

47. Glycine transport via ABC system
   ATP [cytosol] + Glycine [periplasm] + H2O [cytosol] → ADP [cytosol] + Glycine [cytosol] + H+ [cytosol] + Phosphate [cytosol]
   Genes: k141_25_252 or k141_33_61

48. Glutathione transport
   ATP [cytosol] + Reduced glutathione [extracellular space] + H2O [cytosol] → ADP [cytosol] + Reduced glutathione [cytosol] + H+ [cytosol] + Phosphate [cytosol]
   Genes: k141_25_252 or k141_57_64

49. H2s transport (diffusion)
   Hydrogen sulfide [cytosol] ⇌ Hydrogen sulfide [extracellular space]
   Genes: none (spontaneous)

50. Bicarbonate transport via ABC
   ATP [cytosol] + H2O [cytosol] + Bicarbonate [extracellular space] → ADP [cytosol] + H+ [cytosol] + Bicarbonate [cytosol] + Phosphate [cytosol]
   Genes: k141_53_50

51. Heme transport via ABC system, EC 3.6.3.41
   ATP [cytosol] + H2O [cytosol] + Protoheme [extracellular space] → ADP [cytosol] + H+ [cytosol] + Protoheme [cytosol] + Phosphate [cytosol]
   Genes: k141_28_263 or k141_28_33

52. L-histidine transport via ABC system, EC 3.6.3.21
   ATP [cytosol] + H2O [cytosol] + L-Histidine [extracellular space] → ADP [cytosol] + H+ [cytosol] + L-Histidine [cytosol] + Phosphate [cytosol]
   Genes: k141_25_252 or k141_36_66 or k141_57_64

53. Hydroxymethl pyrimidine phosphate ABC transport
   4-Amino-5-hydroxymethyl-2-methylpyrimidine [extracellular space] + ATP [cytosol] + H2O [cytosol] → 4-Amino-5-hydroxymethyl-2-methylpyrimidine [cytosol] + ADP [cytosol] + H+ [cytosol] + Phosphate [cytosol]
   Genes: k141_34_365 or k141_53_50

54. Na+/succinate symporter
   Sodium [extracellular space] + Succinate [extracellular space] → Sodium [cytosol] + Succinate [cytosol]
   Genes: k141_28_75

55. Ydroxyphenylacetate transport in via proton symporter
   4-Hydroxyphenylacetate [extracellular space] + H+ [extracellular space] → 4-Hydroxyphenylacetate [cytosol] + H+ [cytosol]

56. L-isoleucine transport via ABC system
   ATP [cytosol] + H2O [cytosol] + L-Isoleucine [extracellular space] → ADP [cytosol] + H+ [cytosol] + L-Isoleucine [cytosol] + Phosphate [cytosol]
   Genes: k141_25_252 or k141_36_66 or k141_57_62 or k141_57_64

57. Myo-Inositol transport (transport mechanism unknown - evidence from biolog data)
   Myo-Inositol [extracellular space] ⇌ Myo-Inositol [cytosol]

58. Inositol transport in via proton symport
   H+ [extracellular space] + Myo-Inositol [extracellular space] → H+ [cytosol] + Myo-Inositol [cytosol]
   Genes: k141_30_37

59. Cysteate transport via ABC system
   L-Cysteate [extracellular space] + ATP [cytosol] + H2O [cytosol] → L-Cysteate [cytosol] + ADP [cytosol] + H+ [cytosol] + Phosphate [cytosol]
   Genes: k141_39_177

60. L-leucine transport via ABC system
   ATP [cytosol] + H2O [cytosol] + L-Leucine [extracellular space] → ADP [cytosol] + H+ [cytosol] + L-Leucine [cytosol] + Phosphate [cytosol]
   Genes: k141_25_252 or k141_36_66 or k141_57_62 or k141_57_64

61. L leucine reversible transport via proton symport
   H+ [extracellular space] + L-Leucine [extracellular space] → H+ [cytosol] + L-Leucine [cytosol]
   Genes: k141_25_158

62. Lipoate transport via proton symport
   H+ [extracellular space] + Lipoate [extracellular space] → H+ [cytosol] + Lipoate [cytosol]
   Genes: k141_53_84

63. Laminoribiose transport via ABC-transporter
   ATP [cytosol] + H2O [cytosol] + Laminaribiose [extracellular space] → ADP [cytosol] + H+ [cytosol] + Laminaribiose [cytosol] + Phosphate [cytosol]

64. D-Malate transport (transport mechanism unknown - evidence from biolog data)
   D-Malate [extracellular space] ⇌ D-Malate [cytosol]

65. L malate reversible transport via proton symport
   H+ [extracellular space] + L-Malate [extracellular space] → H+ [cytosol] + L-Malate [cytosol]
   Genes: k141_45_123

66. Namalate symporter
   L-Malate [extracellular space] + Sodium [extracellular space] → L-Malate [cytosol] + Sodium [cytosol]
   Genes: k141_28_75

67. Mannotetraose transport via ABC transporter
   ATP [cytosol] + H2O [cytosol] + Mannotetraose [extracellular space] → ADP [cytosol] + H+ [cytosol] + Mannotetraose [cytosol] + Phosphate [cytosol]

68. L methionine R oxide transport via ABC system
   ATP [cytosol] + H2O [cytosol] + L methionine R oxide [extracellular space] → ADP [cytosol] + H+ [cytosol] + L methionine R oxide [cytosol] + Phosphate [cytosol]
   Genes: k141_25_252 or k141_34_378

69. L methionine S oxide transport via ABC system
   ATP [cytosol] + H2O [cytosol] + L Methionine S oxide [extracellular space] → ADP [cytosol] + H+ [cytosol] + L Methionine S oxide [cytosol] + Phosphate [cytosol]
   Genes: k141_25_252 or k141_34_378

70. L-methionine transport via ABC system
   ATP [cytosol] + H2O [cytosol] + L-Methionine [extracellular space] → ADP [cytosol] + H+ [cytosol] + L-Methionine [cytosol] + Phosphate [cytosol]
   Genes: k141_25_252 or k141_28_16 or k141_34_109 or k141_34_378 or k141_36_66 or k141_57_64

71. Na+/fumarate symporter
   Fumarate [extracellular space] + Sodium [extracellular space] → Fumarate [cytosol] + Sodium [cytosol]
   Genes: k141_28_75

72. Methanesulfonate transport via ABC system
   ATP [cytosol] + H2O [cytosol] + Methanesulfonate [extracellular space] → ADP [cytosol] + H+ [cytosol] + Methanesulfonate [cytosol] + Phosphate [cytosol]
   Genes: k141_39_177

73. NADH: quinone oxidoreductas, NQR-type
   4 H+ [cytosol] + Sodium [cytosol] + NADH [cytosol] + Ubiquinone-8 [cytosol] → 3 H+ [periplasm] + Sodium [periplasm] + NAD+ [cytosol] + Ubiquinol-8 [cytosol]
   Genes: k141_39_198 and k141_39_200 and k141_39_201 and k141_39_202

74. Potassium/sodium symport system (periplasm)
   Potassium [periplasm] + Sodium [periplasm] → Potassium [cytosol] + Sodium [cytosol]
   Genes: k141_28_227

75. Potassium transport via uniport (facilitated diffusion)
   Potassium [extracellular space] ⇌ Potassium [cytosol]
   Genes: k141_40_295

76. NAKtr
   Potassium [cytosol] + Sodium [extracellular space] → Potassium [extracellular space] + Sodium [cytosol]
   Genes: k141_28_182

77. Potassium ABC transporter, EC 3.6.3.10, 3.6.3.12
   ATP [cytosol] + H2O [cytosol] + Potassium [extracellular space] → ADP [cytosol] + H+ [cytosol] + Potassium [cytosol] + Phosphate [cytosol]
   Genes: k141_25_233 or k141_25_234 or k141_53_129 or (k141_25_233 and k141_25_234) or (k141_25_232 and k141_25_233 and k141_25_234)

78. Sodium proton antiporter (H:NA is 2)
   2 H+ [extracellular space] + Sodium [cytosol] → 2 H+ [cytosol] + Sodium [extracellular space]
   Genes: k141_32_32 or k141_35_53 or (k141_28_124 and k141_35_53)

79. Octadecenoate transport via proton symport
   H+ [periplasm] + Octadecenoate (n-C18:1) [periplasm] → H+ [cytosol] + Octadecenoate (n-C18:1) [cytosol]

80. OXAt_1
   Oxalate [extracellular space] ⇌ Oxalate [cytosol]

81. PIMEtr
   Pimelate [extracellular space] → Pimelate [cytosol]

82. Phosphate transport via ABC system, EC 3.6.3.27
   ATP [cytosol] + H2O [cytosol] + Phosphate [extracellular space] → ADP [cytosol] + H+ [cytosol] + 2 Phosphate [cytosol]
   Genes: k141_0_79 or k141_0_80 or k141_0_81 or k141_0_82 or (k141_0_80 and k141_0_82) or (k141_0_81 and k141_0_82) or (k141_0_79 and k141_0_80 and k141_0_82) or (k141_0_79 and k141_0_81 and k141_0_82) or (k141_0_80 and k141_0_81 and k141_0_82) or (k141_0_79 and k141_0_80 and k141_0_81 and k141_0_82)

83. Phosphate transport in/out via three Na+ symporter
   3 Sodium [extracellular space] + Phosphate [extracellular space] → 3 Sodium [cytosol] + Phosphate [cytosol]
   Genes: k141_4_18

84. Inorganic diphosphatase (sodium translocation)
   H2O [cytosol] + Sodium [cytosol] + Diphosphate [cytosol] → H+ [cytosol] + Sodium [extracellular space] + 2 Phosphate [cytosol]
   Genes: k141_17_60

85. Diphosphate transport in via ABC system
   ATP [cytosol] + H2O [cytosol] + Diphosphate [extracellular space] → ADP [cytosol] + H+ [cytosol] + Phosphate [cytosol] + Diphosphate [cytosol]
   Genes: k141_0_79 and k141_0_80 and k141_0_82

86. L-proline transport via ABC system
   ATP [cytosol] + H2O [cytosol] + L-Proline [extracellular space] → ADP [cytosol] + H+ [cytosol] + Phosphate [cytosol] + L-Proline [cytosol]
   Genes: k141_25_252 or k141_36_66 or k141_57_64 or (k141_34_377 and k141_34_378) or (k141_34_376 and k141_34_377 and k141_34_378)

87. Putrescine transport via ABC system, EC 3.6.3.31
   ATP [cytosol] + H2O [cytosol] + Putrescine [extracellular space] → ADP [cytosol] + H+ [cytosol] + Phosphate [cytosol] + Putrescine [cytosol]
   Genes: k141_24_149 or (k141_24_147 and k141_24_149) or (k141_24_148 and k141_24_149) or (k141_24_146 and k141_24_147 and k141_24_149) or (k141_24_146 and k141_24_147 and k141_24_148 and k141_24_149)

88. Agmatine/putrescine antiporter (periplasm)
   Agmatine [periplasm] + Putrescine [cytosol] ⇌ Agmatine [cytosol] + Putrescine [periplasm]

89. Raffinose transport in via proton symport
   H+ [extracellular space] + Raffinose [extracellular space] → H+ [cytosol] + Raffinose [cytosol]

90. Riboflavin transport in via proton symport
   H+ [extracellular space] + Riboflavin C17H20N4O6 [extracellular space] → H+ [cytosol] + Riboflavin C17H20N4O6 [cytosol]
   Genes: k141_62_36

91. L-Rhamnose transport (transport mechanism unknown - evidence from biolog data)
   L-Rhamnose [extracellular space] ⇌ L-Rhamnose [cytosol]

92. SALCt
   Salicylate [extracellular space] ⇌ Salicylate [cytosol]

93. L-serine transport via ABC system (periplasm)
   ATP [cytosol] + H2O [cytosol] + L-Serine [periplasm] → ADP [cytosol] + H+ [cytosol] + Phosphate [cytosol] + L-Serine [cytosol]
   Genes: k141_33_61

94. Siderophore Mediated Iron Acquisition: Staphyloferrin A transport via ABC
   ATP [cytosol] + H2O [cytosol] + Iron bound extracellular staphyloferrin B [extracellular space] → ADP [cytosol] + Fe2+ [cytosol] + H+ [cytosol] + Phosphate [cytosol] + Staphyloferrin B [cytosol]
   Genes: k141_39_349

95. STFRNBt
   Staphyloferrin B [cytosol] → Staphyloferrin B [extracellular space]

96. Siderophore Mediated Iron Acquisition: Staphyloferrin B transport via ABC
   ATP [cytosol] + H2O [cytosol] + Iron bound extracellular staphyloferrin A [extracellular space] → ADP [cytosol] + Fe2+ [cytosol] + H+ [cytosol] + Phosphate [cytosol] + Staphyloferrin A [cytosol]
   Genes: k141_28_263 and k141_39_349

97. Siderophore Mediated Iron Acquisition: Staphyloferrin A export
   ATP [cytosol] + H2O [cytosol] + Staphyloferrin A [cytosol] → ADP [cytosol] + H+ [cytosol] + Phosphate [cytosol] + Staphyloferrin A [extracellular space]
   Genes: k141_39_349

98. Sulfate transport in via proton symport
   H+ [extracellular space] + Sulfate [extracellular space] → H+ [cytosol] + Sulfate [cytosol]
   Genes: k141_10_74

99. Spermidine transport via ABC system, EC 3.6.3.31
   ATP [cytosol] + H2O [cytosol] + Spermidine [extracellular space] → ADP [cytosol] + H+ [cytosol] + Phosphate [cytosol] + Spermidine [cytosol]
   Genes: k141_24_147 or k141_24_149 or (k141_24_147 and k141_24_149) or (k141_24_148 and k141_24_149) or (k141_24_146 and k141_24_147 and k141_24_149) or (k141_24_146 and k141_24_147 and k141_24_148 and k141_24_149)

100. Sulfate transport via ABC system, EC 3.6.3.25
   ATP [cytosol] + H2O [cytosol] + Sulfate [extracellular space] → ADP [cytosol] + H+ [cytosol] + Phosphate [cytosol] + Sulfate [cytosol]
   Genes: k141_10_74 or k141_39_231 or k141_57_64

101. Sulfur diffusion
   Sulfur [extracellular space] ⇌ Sulfur [cytosol]
   Genes: none (spontaneous)

102. D-tartrate transport (transport mechanism unknown - evidence from biolog data)
   D-tartrate [extracellular space] ⇌ D-tartrate [cytosol]

103. Taurine transport via ABC system, EC 3.6.3.36
   ATP [cytosol] + H2O [cytosol] + Taurine [extracellular space] → ADP [cytosol] + H+ [cytosol] + Phosphate [cytosol] + Taurine [cytosol]
   Genes: k141_39_177

104. Thiamine transport via ABC system
   ATP [cytosol] + H2O [cytosol] + Thiamin [extracellular space] → ADP [cytosol] + H+ [cytosol] + Phosphate [cytosol] + Thiamin [cytosol]
   Genes: k141_34_365 or k141_53_50

105. Tetradecanoate transport via proton symport
   H+ [periplasm] + Tetradecanoate (n-C14:0) [periplasm] → H+ [cytosol] + Tetradecanoate (n-C14:0) [cytosol]

106. Urate permease
   H+ [extracellular space] + Urate [extracellular space] → H+ [cytosol] + Urate [cytosol]
   Genes: k141_39_306 or k141_40_282

107. Uracil transport in via proton symport
   H+ [extracellular space] + Uracil [extracellular space] → H+ [cytosol] + Uracil [cytosol]
   Genes: k141_39_306 or k141_40_282

108. L-valine transport via ABC system
   ATP [cytosol] + H2O [cytosol] + L-Valine [extracellular space] → ADP [cytosol] + H+ [cytosol] + Phosphate [cytosol] + L-Valine [cytosol]
   Genes: k141_25_252 or k141_36_66 or k141_57_62 or k141_57_64

109. L valine reversible transport via proton symport
   H+ [extracellular space] + L-Valine [extracellular space] → H+ [cytosol] + L-Valine [cytosol]
   Genes: k141_25_158

110. Xanthine transport in via proton symport
   H+ [extracellular space] + Xanthine [extracellular space] → H+ [cytosol] + Xanthine [cytosol]
   Genes: k141_39_306 or k141_40_282

111. Xylotriose ABC transport
   ATP [cytosol] + H2O [cytosol] + Xylotriose [extracellular space] → ADP [cytosol] + H+ [cytosol] + Phosphate [cytosol] + Xylotriose [cytosol]
   Genes: k141_53_50 and k141_62_31

112. Oligo-xylan ABC transport
   ATP [cytosol] + H2O [cytosol] + Xylan (4 backbone units, 1 glcur side chain) [extracellular space] → ADP [cytosol] + H+ [cytosol] + Phosphate [cytosol] + Xylan (4 backbone units, 1 glcur side chain) [cytosol]
   Genes: k141_53_50 and k141_62_31

113. Xylobiose ABC transport
   ATP [cytosol] + H2O [cytosol] + Xylobiose [extracellular space] → ADP [cytosol] + H+ [cytosol] + Phosphate [cytosol] + Xylobiose [cytosol]
   Genes: k141_53_50 and k141_62_31

114. D-xylose transport via ABC system
   ATP [cytosol] + H2O [cytosol] + D-Xylose [extracellular space] → ADP [cytosol] + H+ [cytosol] + Phosphate [cytosol] + D-Xylose [cytosol]
   Genes: k141_24_60 or (k141_53_50 and k141_62_31)

115. D-xylose transport in via proton symport
   H+ [extracellular space] + D-Xylose [extracellular space] → H+ [cytosol] + D-Xylose [cytosol]
   Genes: k141_30_37 or k141_4_51

116. Zinc transport via ABC system, EC 3.6.3.5
   ATP [cytosol] + H2O [cytosol] + Zinc [extracellular space] → ADP [cytosol] + H+ [cytosol] + Phosphate [cytosol] + Zinc [cytosol]
   Genes: k141_28_193 or k141_49_34 or k141_49_35 or (k141_25_99 and k141_49_34)

117. Facilitated diffusion
   Folate [extracellular space] → Folate [cytosol]
   Genes: k141_62_36

118. Acetoin transport via ABC system
   R Acetoin [extracellular space] + ATP [cytosol] + H2O [cytosol] → R Acetoin [cytosol] + ADP [cytosol] + H+ [cytosol] + Phosphate [cytosol]
   Genes: k141_28_16 or (k141_25_120 and k141_28_19 and k141_62_36)

119. Acetoin efflux  via ABC system
   R Acetoin [cytosol] + ATP [cytosol] + H2O [cytosol] → R Acetoin [extracellular space] + ADP [cytosol] + H+ [cytosol] + Phosphate [cytosol]
   Genes: k141_25_120 and k141_28_19 and k141_62_36

120. Cobalt (Co+2) transport via diffusion (extracellular to cytoplasm)
   Co2+ [cytosol] ⇌ Co2+ [extracellular space]
   Genes: k141_10_33 or k141_17_58 or k141_28_206

121. Cobalt transport via ABC system
   ATP [cytosol] + Co2+ [extracellular space] + H2O [cytosol] → ADP [cytosol] + Co2+ [cytosol] + H+ [cytosol] + Phosphate [cytosol]
   Genes: k141_33_61 or k141_34_271 or k141_39_177 or k141_62_14

122. Copper transport via ABC system, EC 3.6.3.4
   ATP [cytosol] + Copper [extracellular space] + H2O [cytosol] → ADP [cytosol] + Copper [cytosol] + H+ [cytosol] + Phosphate [cytosol]
   Genes: k141_39_218

123. Copper export via ATPase, EC 3.6.3.4
   ATP [cytosol] + Copper [cytosol] + H2O [cytosol] → ADP [cytosol] + Copper [extracellular space] + H+ [cytosol] + Phosphate [cytosol]
   Genes: k141_39_218

124. LACLt2
   L-Lactate [extracellular space] ⇌ L-Lactate [cytosol]
   Genes: k141_53_73

125. Malate HNa lactate antiporter
   2 H+ [extracellular space] + L-Lactate [cytosol] + L-Malate [extracellular space] + Sodium [cytosol] → 2 H+ [cytosol] + L-Lactate [extracellular space] + L-Malate [cytosol] + Sodium [extracellular space]
   Genes: k141_28_124

126. D-methionine transport via ABC system
   ATP [cytosol] + H2O [cytosol] + D-Methionine [extracellular space] → ADP [cytosol] + H+ [cytosol] + D-Methionine [cytosol] + Phosphate [cytosol]
   Genes: k141_25_252 or k141_28_16 or k141_34_109 or k141_34_378 or (k141_34_377 and k141_57_64)

127. Methionine antiporter
   H+ [extracellular space] + D-Methionine [cytosol] → H+ [cytosol] + D-Methionine [extracellular space]
   Genes: k141_24_139

128. Magnesium transport via ABC system, EC 3.6.3.2
   ATP [cytosol] + H2O [cytosol] + Magnesium [extracellular space] → ADP [cytosol] + H+ [cytosol] + Magnesium [cytosol] + Phosphate [cytosol]
   Genes: k141_17_132 or k141_17_58

129. Magnesium transport in/out via permease (no H+)
   Magnesium [cytosol] ⇌ Magnesium [extracellular space]
   Genes: k141_10_33 or k141_17_58 or k141_25_48 or k141_28_206 or k141_40_292

130. Manganese transport via ABC system, EC 3.6.3.35
   ATP [cytosol] + H2O [cytosol] + Manganese [extracellular space] → ADP [cytosol] + H+ [cytosol] + Manganese [cytosol] + Phosphate [cytosol]
   Genes: k141_34_365 or k141_49_34 or (k141_25_99 and k141_49_34)

131. Mn2t
   2 H+ [extracellular space] + Manganese [cytosol] → 2 H+ [cytosol] + Manganese [extracellular space]
   Genes: k141_19_19

132. Manganese transport in via proton symport
   H+ [extracellular space] + Manganese [extracellular space] → H+ [cytosol] + Manganese [cytosol]
   Genes: k141_19_19

133. Molybdate transport via ABC system, EC 3.6.3.29
   ATP [cytosol] + H2O [cytosol] + Molybdate [extracellular space] → ADP [cytosol] + H+ [cytosol] + Molybdate [cytosol] + Phosphate [cytosol]
   Genes: k141_34_300

134. T06232b, EC 3.6.3.29
   ATP [cytosol] + H2O [cytosol] + Molybdate [cytosol] → ADP [cytosol] + H+ [cytosol] + Molybdate [extracellular space] + Phosphate [cytosol]
   Genes: k141_34_300

135. Nickel transport via ABC system, EC 3.6.3.24
   ATP [cytosol] + H2O [cytosol] + Nickel [extracellular space] → ADP [cytosol] + H+ [cytosol] + Nickel [cytosol] + Phosphate [cytosol]
   Genes: k141_25_252 or k141_62_31

136. Nickel transport in/out via permease(noH+)
   Nickel [cytosol] ⇌ Nickel [extracellular space]
   Genes: k141_28_206

137. D-ribose transport via ABC system, EC 3.6.3.17
   ATP [cytosol] + H2O [cytosol] + D-Ribose [extracellular space] → ADP [cytosol] + H+ [cytosol] + Phosphate [cytosol] + D-Ribose [cytosol]
   Genes: k141_17_72 or k141_24_60

138. D ribose transport out via ABC system
   ATP [cytosol] + H2O [cytosol] + D-Ribose [cytosol] → ADP [cytosol] + H+ [cytosol] + Phosphate [cytosol] + D-Ribose [extracellular space]
   Genes: k141_17_72

Subsystem: Transport